blankName (saracardoso/Metabolic_Models): genome-scale metabolic model of Homo sapiens
File KUL21_KUL21-B_Memory CD8 Tcells.xml.gz in the GitHub repository saracardoso/Metabolic_Models.

The model has 11894 reactions, 7131 metabolites and 3052 genes. Metabolites by compartment: cytosol 2708, extracellular 1599, mitochondria 817, endoplasmic reticulum 783, peroxisome 422, lysosome 395, Golgi apparatus 286, nucleus 120, inner mitochondria 1.

Subsystems (reactions, genes):
- Transport reactions: 4034, 586
- Exchange/demand reactions: 1497, 0
- Drug metabolism: 572, 55
- Fatty acid oxidation: 455, 65
- Peptide metabolism: 242, 0
- Bile acid biosynthesis: 230, 97
- Formation and hydrolysis of cholesterol esters: 173, 4
- Leukotriene metabolism: 169, 205
- Carnitine shuttle (endoplasmic reticular): 131, 7
- Xenobiotics metabolism: 122, 98
- Sphingolipid metabolism: 120, 134
- Nucleotide metabolism: 118, 159
- Arachidonic acid metabolism: 118, 107
- Carnitine shuttle (mitochondrial): 112, 8
- Phenylalanine, tyrosine and tryptophan biosynthesis: 106, 109
- Purine metabolism: 104, 138
- Glycerophospholipid metabolism: 94, 109
- Inositol phosphate metabolism: 87, 108
- N-glycan metabolism: 84, 69
- Keratan sulfate degradation: 76, 13
- Omega-3 fatty acid metabolism: 75, 53
- Glycerolipid metabolism: 74, 66
- Pyrimidine metabolism: 73, 75
- Steroid metabolism: 73, 92
- Fatty acid activation (cytosolic): 67, 17
- Arginine and proline metabolism: 65, 53
- Glycine, serine and threonine metabolism: 63, 50
- Retinol metabolism: 63, 99
- Fatty acid biosynthesis: 62, 22
- Acyl-CoA hydrolysis: 62, 8
- Estrogen metabolism: 62, 71
- Folate metabolism: 62, 18
- Prostaglandin biosynthesis: 61, 39
- Beta oxidation of even-chain fatty acids (mitochondrial): 59, 13
- Keratan sulfate biosynthesis: 59, 22
- Cholesterol metabolism: 57, 31
- Carnitine shuttle (cytosolic): 56, 3
- Fatty acid activation (endoplasmic reticular): 55, 11
- Tyrosine metabolism: 53, 40
- Miscellaneous: 53, 68
- Valine, leucine, and isoleucine metabolism: 52, 48
- Beta oxidation of even-chain fatty acids (peroxisomal): 50, 9
- Blood group biosynthesis: 49, 16
- Tricarboxylic acid cycle and glyoxylate/dicarboxylate metabolism: 47, 53
- Chondroitin / heparan sulfate biosynthesis: 45, 44
- Vitamin E metabolism: 45, 55
- Chondroitin sulfate degradation: 44, 17
- Glycolysis / Gluconeogenesis: 40, 81
- Cysteine and methionine metabolism: 40, 39
- Glycosphingolipid biosynthesis-lacto and neolacto series: 40, 25
- Omega-6 fatty acid metabolism: 39, 38
- Starch and sucrose metabolism: 38, 31
- Beta oxidation of unsaturated fatty acids (n-9) (peroxisomal): 38, 9
- Beta oxidation of odd-chain fatty acids (mitochondrial): 38, 12
- Alanine, aspartate and glutamate metabolism: 37, 37
- Lysine metabolism: 37, 46
- Protein degradation: 35, 21
- Pyruvate metabolism: 33, 47
- Bile acid recycling: 33, 16
- Amino sugar and nucleotide sugar metabolism: 32, 31
- Fatty acid biosynthesis (unsaturated): 32, 15
- Glycosphingolipid biosynthesis-ganglio series: 32, 24
- Nicotinate and nicotinamide metabolism: 32, 48
- Fatty acid biosynthesis (even-chain): 30, 6
- Eicosanoid metabolism: 30, 32
- Heparan sulfate degradation: 30, 13
- Pentose phosphate pathway: 29, 29
- Fatty acid biosynthesis (odd-chain): 29, 1
- Linoleate metabolism: 29, 61
- Androgen metabolism: 29, 23
- Glycosylphosphatidylinositol (GPI)-anchor biosynthesis: 29, 25
- Vitamin D metabolism: 28, 10
- Cholesterol biosynthesis 1 (Bloch pathway): 27, 21
- Biopterin metabolism: 27, 12
- Pool reactions: 25, 19
- Protein assembly: 24, 13
- Beta oxidation of poly-unsaturated fatty acids (mitochondrial): 22, 11
- Galactose metabolism: 21, 29
- Propanoate metabolism: 21, 45
- Acylglycerides metabolism: 21, 39
- Beta oxidation of phytanic acid (peroxisomal): 21, 24
- Beta oxidation of unsaturated fatty acids (n-9) (mitochondrial): 21, 14
- Glycosphingolipid metabolism: 21, 78
- Isolated: 21, 474
- Aminoacyl-tRNA biosynthesis: 20, 20
- Fatty acid elongation (even-chain): 20, 15
- O-glycan metabolism: 19, 33
- Beta oxidation of di-unsaturated fatty acids (n-6) (peroxisomal): 19, 11
- Beta oxidation of di-unsaturated fatty acids (n-6) (mitochondrial): 19, 16
- Pantothenate and CoA biosynthesis: 19, 15
- Porphyrin metabolism: 18, 18
- Fructose and mannose metabolism: 17, 27
- Glutathione metabolism: 17, 33
- Beta oxidation of unsaturated fatty acids (n-7) (mitochondrial): 17, 14
- Cholesterol biosynthesis 3 (Kandustch-Russell pathway): 16, 9
- Pentose and glucuronate interconversions: 15, 13
- Histidine metabolism: 15, 45
- Tryptophan metabolism: 14, 19
- Biotin metabolism: 14, 4
- Beta-alanine metabolism: 13, 19
- Beta oxidation of branched-chain fatty acids (mitochondrial): 13, 10
- Serotonin and melatonin biosynthesis: 13, 29
- Metabolism of other amino acids: 12, 9
- Fatty acid elongation (odd-chain): 12, 15
- Fatty acid desaturation (even-chain): 12, 6
- Dietary fiber binding: 12, 0
- Glucocorticoid biosynthesis: 11, 8
- Ascorbate and aldarate metabolism: 11, 8
- Vitamin B6 metabolism: 11, 8
- Oxidative phosphorylation: 10, 100
- ROS detoxification: 10, 4
- Terpenoid backbone biosynthesis: 10, 8
- Glycosphingolipid biosynthesis-globo series: 10, 13
- Ubiquinone synthesis: 10, 3
- Artificial reactions: 9, 0
- Protein modification: 8, 205
- Sulfur metabolism: 8, 7
- C5-branched dibasic acid metabolism: 8, 3
- Carnitine shuttle (peroxisomal): 8, 7
- Beta oxidation of unsaturated fatty acids (n-7) (peroxisomal): 8, 9
- Ether lipid metabolism: 8, 40
- Phosphatidylinositol phosphate metabolism: 8, 9
- Butanoate metabolism: 7, 18
- Riboflavin metabolism: 6, 13
- Thiamine metabolism: 6, 3
- Vitamin A metabolism: 6, 7
- Phenylalanine metabolism: 6, 3
- Cholesterol biosynthesis 2: 4, 3
- Heme synthesis: 4, 2
- Vitamin B12 metabolism: 3, 2
- Heme degradation: 3, 3
- CoA synthesis: 3, 1
- Fatty acid desaturation (odd-chain): 2, 2
- Urea cycle: 2, 1
- Hippurate metabolism: 2, 0
- Lipoic acid metabolism: 1, 1
- Beta oxidation of odd-chain fatty acids (peroxisomal): 1, 0
- Vitamin C metabolism: 1, 0
- Vitamin B2 metabolism: 1, 1
- CoA catabolism: 1, 0

Biomass reaction Protein pool for biomass reaction: 0.0721 glycyl-tRNA(gly) + 0.0801 L-alanyl-tRNA(ala) + 0.0512 L-arginyl-tRNA(arg) + 0.0375 L-asparaginyl-tRNA(asn) + 0.0556 L-aspartyl-tRNA(asp) + 0.0183 L-cysteinyl-tRNA(cys) + 0.0428 L-glutaminyl-tRNA(gln) + 0.0783 L-glutamyl-tRNA(glu) + 0.0228 L-histidyl-tRNA(his) + 0.0442 L-isoleucyl-tRNA(ile) + 0.0911 L-leucyl-tRNA(leu) + 0.0719 L-lysyl-tRNA(lys) + 0.0222 L-methionyl-tRNA(met) + 0.0368 L-phenylalanyl-tRNA(phe) + 0.051 L-prolyl-tRNA(pro) + 0.0661 L-seryl-tRNA(ser) + 0.0535 L-threonyl-tRNA(thr) + 0.0098 L-tryptophanyl-tRNA(trp) + 0.0281 L-tyrosyl-tRNA(tyr) + 0.0667 L-valyl-tRNA(val) => 0.0801 tRNA(ala) + 0.0512 tRNA(arg) + 0.0375 tRNA(asn) + 0.0556 tRNA(asp) + 0.0183 tRNA(cys) + 0.0428 tRNA(gln) + 0.0783 tRNA(glu) + 0.0721 tRNA(gly) + 0.0228 tRNA(his) + 0.0442 tRNA(ile) + 0.0911 tRNA(leu) + 0.0719 tRNA(lys) + 0.0222 tRNA(met) + 0.0368 tRNA(phe) + 0.051 tRNA(pro) + 0.0661 tRNA(ser) + 0.0535 tRNA(thr) + 0.0098 tRNA(trp) + 0.0281 tRNA(tyr) + 0.0667 tRNA(val) + protein pool biomass

Biomass reaction Lipid pool for biomass reaction: 0.1155 cholesterol + 0.0115 cholesterol-ester pool + 0.0205 CL pool + 0.5029 PC-LD pool + 0.1905 PE-LD pool + 0.0692 PI pool + 0.019 PS-LD pool + 0.0613 SM pool + 0.0096 PG-CL pool => lipid pool biomass